One subsystem of AGORA2 Salmonella enterica subsp enterica serovar Newport str Levine 1, a genome-scale metabolic model of Salmonella enterica subsp enterica serovar Newport str Levine 1, version 2.01: 5 reactions and 4 genes.

- CMP-N-acetyl-beta-neuraminate(2-) + ganglioside GM1 <-> CMP + GD1b + H+ in the cytosol. GD1b synthase, encoded by SEENLE01_RS18350 or WP_000348074.1.
- N-Acetyl-D-galactosaminyl-1,4-beta-N-acetylneuraminyl-2,3-alpha-D- galactosyl-1,4-beta-D-glucosylceramide + CMP-N-acetyl-beta-neuraminate(2-) <-> CMP + GD2 + H+ in the cytosol. GD2 synthase, encoded by SEENLE01_RS18350 or WP_000348074.1.
- CMP-N-acetyl-beta-neuraminate(2-) + GT1a <-> CMP + GQ1 + H+ in the cytosol. GQ1 synthase, encoded by SEENLE01_RS18350 or WP_000348074.1.
- CMP-N-acetyl-beta-neuraminate(2-) + N-acetylneuraminosyl-D-galactosyl-N-acetyl-D-galactosaminyl-(N-acetylneuraminosyl)-D-galactosyl-D-glucosylceramide dianion <-> CMP + GT1b + H+ in the cytosol. GT1b synthase, encoded by SEENLE01_RS18350 or WP_000348074.1.
- GT1b + H2O -> N-acetylneuraminate + GD1b in the cytosol. Sialidase, Cytosol (Neu2), encoded by SEENLE01_RS00300 or WP_000871555.1.

Subsystem: O-glycan degradation